One subsystem of Generated by homology with MetaCyc database (JunGeng/Microbiota-D3), a genome-scale metabolic model of Parabacteroides merdae ATCC 43184: 3 reactions and 2 genes.

1. GTP cyclohydrolase II, EC 3.5.4.25
   GTP + 3 H2O -> 2,5-diamino-6-(5-phospho-D-ribosylamino)pyrimidin-4(3H)-one + formate + diphosphate + 2 H+  (system)
   Genes: DY317_RS07210
   Rhea 23705; KEGG R00425

2. diaminohydroxyphosphoribosylaminopyrimidine deaminase, EC 3.5.4.26
   2,5-diamino-6-(5-phospho-D-ribosylamino)pyrimidin-4(3H)-one + H+ + H2O -> ammonium + 5-amino-6-(5-phospho-D-ribosylamino)uracil  (system)
   Genes: ribD
   Rhea 21869; KEGG R03459

3. 5-amino-6-(5-phosphoribosylamino)uracil reductase, EC 1.1.1.193
   5-amino-6-(5-phospho-D-ribosylamino)uracil + NADPH + H+ -> 5-amino-6-(5-phospho-D-ribitylamino)uracil + NADP+  (system)
   Genes: ribD
   Rhea 17847; KEGG R03458

Genes: DY317_RS07210, ribD

Subsystem: toxoflavin biosynthesis